One subsystem of KBase model GCF_000332115.1, a genome-scale metabolic model of Nonlabens dokdonensis DSW-6: 9 reactions and 6 genes.
The model file names no subsystems; reactions are grouped by the subsystem or pathway that their identifiers have in BiGG, VMH, KEGG or MetaCyc, so a group may be only a fragment of its pathway.

reaction | equation | compartment | EC | gene rule | PMID
[Acyl-carrier-protein] 4'-pantetheine-phosphohydrolase | H2O + ACP <=> 2 H+ + Phosphopantetheine + apo-ACP | cytosol | 3.1.4.14 | DDD_RS14225 | -
ATP:pantetheine-4'-phosphate adenylyltransferase | ATP + Phosphopantetheine <=> PPi + Dephospho-CoA | cytosol | 2.7.7.3 | DDD_RS02655 | -
ATP:dephospho-CoA 3'-phosphotransferase | ATP + Dephospho-CoA => ADP + CoA + H+ | cytosol | 2.7.1.24 | DDD_RS17005 | -
ATP:pantothenate 4'-phosphotransferase | ATP + PAN <=> ADP + H+ + 4-phosphopantothenate | cytosol | 2.7.1.33 | DDD_RS09500 | -
(R)-4'-Phosphopantothenate:L-cysteine ligase | CTP + L-Cysteine + 4-phosphopantothenate => PPi + CMP + 2 H+ + (R)-4'-Phosphopantothenoyl-L-cysteine | cytosol | 6.3.2.5 | DDD_RS17045 | -
N-[(R)-4'-Phosphopantothenoyl]-L-cysteine carboxy-lyase | H+ + (R)-4'-Phosphopantothenoyl-L-cysteine => CO2 + Phosphopantetheine | cytosol | 4.1.1.36 | DDD_RS17045 | -
(R)-4'-Phosphopantothenate:L-cysteine ligase | ATP + L-Cysteine + 4-phosphopantothenate => PPi + AMP + 2 H+ + (R)-4'-Phosphopantothenoyl-L-cysteine | cytosol | 6.3.2.5, 6.3.2.51 | DDD_RS17045 | -
5,10-Methylenetetrahydrofolate:3-methyl-2-oxobutanoate hydroxymethyltransferase | H2O + 3-Methyl-2-oxobutanoate + 5-10-Methylenetetrahydrofolate <=> Tetrahydrofolate + 2-Dehydropantoate | cytosol | 2.1.2.11 | DDD_RS13695 | -
(R)-Pantoate:NADP+ 2-oxidoreductase | NADPH + H+ + 2-Dehydropantoate => NADP + Pantoate | cytosol | 1.1.1.169 | - | -

Subsystem: Pantothenate and CoA biosynthesis